Carbohydrate Metabolism in an organism or community that the file does not name
Subsystem of SRR9274673.asm1 (Gibbons-Lab/2021_microbiome_course_data), a genome-scale metabolic model of an organism or community that the file does not name. It holds 8 reactions and 5 genes.
The model file names no subsystems; reactions are grouped by the subsystem or pathway that their identifiers have in BiGG, VMH, KEGG or MetaCyc, so a group may be only a fragment of its pathway.

1. Acetate CoA ligase AMP-forming (ACOAM)
   Acetate + ATP → Acetyl adenylate + Diphosphate  (cytosol)
   Genes: k141_178_42

2. Acetyl adenylate CoA ligase AMP-forming (AACLAM)
   Acetyl adenylate + CoA ⇌ Acetyl-CoA + AMP  (cytosol)
   Genes: k141_178_42

3. Alpha-D-Glucose 1-epimerase (GLCE)
   D-Glucose ⇌ Beta-D-Glucose  (cytosol)

4. ATP D-glucose 6-phosphotransferase (GLCBPP)
   ATP + Beta-D-Glucose → ADP + Beta D glucose 6 phosphate + H+  (cytosol)
   Genes: k141_89_97

5. Gluconokinase (GNK_1)
   ATP + D-Gluconate → 6-Phospho-D-gluconate + ADP + H+  (cytosol)
   Genes: k141_313_20

6. Aldose 1-epimerase (GalMr), EC 5.1.3.3
   Alpha D-glucose ⇌ D-Glucose  (cytosol)
   Genes: k141_42_158

7. Hexokinase (D-glucose:ATP) (HEX1_1)
   ATP + D-Glucose → ADP + D-Glucose 6-phosphate + H+  (cytosol)
   Genes: k141_89_97

8. Ribokinase reversible (RBK2)
   ATP + D-Ribose → ADP + Alpha-D-Ribose 5-phosphate + H+  (cytosol)
   Genes: k141_69_37